AGORA 1.03 Propionibacterium granulosum DSM 20700: Fatty acid synthesis
Organism: Propionibacterium granulosum DSM 20700
120 reactions and 6 genes.

1. 3-hydroxyacyl-[acyl-carrier-protein] dehydratase (n-C12:1) (3HAD121), EC 4.2.1.61
   (R)-3-hydroxy-cis-dodec-5-enoyl-[acyl-carrier protein] => H2O + trans-3-cis-5-dodecenoyl-[acyl-carrier protein]  (cytosol)

2. 3-hydroxyacyl-[acyl-carrier-protein] dehydratase (n-C14:1) (3HAD141), EC 4.2.1.61
   (R)-3-hydroxy-cis-myristol-7-eoyl-[acyl-carrier protein] => H2O + trans-3-cis-7-myristoleoyl-[acyl-carrier protein]  (cytosol)

3. 3-hydroxyacyl-[acyl-carrier-protein] dehydratase (n-C16:1) (3HAD161), EC 4.2.1.61
   (R)-3-hydroxy-cis-palm-9-eoyl-[acyl-carrier protein] => H2O + trans-3-cis-9-palmitoleoyl-[acyl-carrier protein]  (cytosol)

4. 3-hydroxyacyl-[acyl-carrier-protein] dehydratase (n-C18:1) (3HAD181), EC 4.2.1.61
   (R)-3-hydroxy-cis-vacc-11-enoyl-[acyl-carrier protein] => H2O + trans-3-cis-11-vacceoyl-[acyl-carrier protein]  (cytosol)

5. 3-oxoacyl-[acyl-carrier-protein] synthase (n-C12:1) (3OAS121), EC 2.3.1.41
   cis-dec-3-enoyl-[acyl-carrier protein] (n-C10:1) + H+ + Malonyl-[acyl-carrier protein] => 3-oxo-cis-dodec-5-enoyl-[acyl-carrier protein] + acyl carrier protein + CO2  (cytosol)

6. acyl-[acyl-carrier-protein] synthetase  (n-C18:0) (AACPS6), EC 6.2.1.20
   acyl carrier protein + ATP + octadecanoate (n-C18:0) => AMP + Octadecanoyl-ACP (n-C18:0ACP) + Diphosphate  (cytosol)

7. acyl-[acyl-carrier-protein] synthetase  (n-C12:0) (AACPS7), EC 6.2.1.
   acyl carrier protein + ATP + laurate => AMP + Dodecanoyl-ACP (n-C12:0ACP) + Diphosphate  (cytosol)

8. 3-oxoacyl-[acyl-carrier-protein] synthase (n-C14:0) (3OAS140), EC 2.3.1.86
   Dodecanoyl-ACP (n-C12:0ACP) + H+ + Malonyl-[acyl-carrier protein] => 3-Oxotetradecanoyl-[acyl-carrier protein] + acyl carrier protein + CO2  (cytosol)
   Genes: g.207782.CDS.462 and g.207782.CDS.424

9. 3-oxoacyl-[acyl-carrier-protein] reductase (n-C14:0) (3OAR140), EC 1.1.1.100, 2.3.1.-, 2.3.1.85
   3-Oxotetradecanoyl-[acyl-carrier protein] + H+ + NADPH <=> (R)-3-Hydroxytetradecanoyl-[acyl-carrier protein] + NADP+  (cytosol)
   Genes: g.207782.CDS.978

10. 3-hydroxyacyl-[acyl-carrier-protein] dehydratase (n-C14:0) (3HAD140), EC 2.3.1.-, 2.3.1.85, 2.3.1.86
   (R)-3-Hydroxytetradecanoyl-[acyl-carrier protein] => H2O + trans-Tetradec-2-enoyl-[acyl-carrier protein]  (cytosol)

11. enoyl-[acyl-carrier-protein] reductase (NADH) (n-C14:0) (EAR140x), EC 2.3.1.-
   H+ + NADH + trans-Tetradec-2-enoyl-[acyl-carrier protein] => Myristoyl-ACP (n-C14:0ACP) + NAD+  (cytosol)
   Genes: g.207782.CDS.354

12. 3-oxoacyl-[acyl-carrier-protein] synthase (n-C16:0) (3OAS160), EC 2.3.1.86
   H+ + Malonyl-[acyl-carrier protein] + Myristoyl-ACP (n-C14:0ACP) => 3-Oxohexadecanoyl-[acyl-carrier protein] + acyl carrier protein + CO2  (cytosol)
   Genes: g.207782.CDS.424 and g.207782.CDS.462

13. 3-oxoacyl-[acyl-carrier-protein] reductase (n-C16:0) (3OAR160), EC 1.1.1.100, 2.3.1.-, 2.3.1.85
   3-Oxohexadecanoyl-[acyl-carrier protein] + H+ + NADPH <=> R-3-hydroxypalmitoyl-[acyl-carrier protein] + NADP+  (cytosol)
   Genes: g.207782.CDS.978

14. 3-hydroxyacyl-[acyl-carrier-protein] dehydratase (n-C16:0) (3HAD160), EC 2.3.1.-, 2.3.1.85, 2.3.1.86
   R-3-hydroxypalmitoyl-[acyl-carrier protein] => H2O + trans-Hexadec-2-enoyl-[acyl-carrier protein]  (cytosol)

15. enoyl-[acyl-carrier-protein] reductase (NADH) (n-C16:0) (EAR160x), EC 1.3.1.9
   H+ + NADH + trans-Hexadec-2-enoyl-[acyl-carrier protein] => NAD+ + Palmitoyl-ACP (n-C16:0ACP)  (cytosol)
   Genes: g.207782.CDS.354

16. 3-oxoacyl-[acyl-carrier-protein] synthase (n-C18:0) (3OAS180), EC 2.3.1.41
   H+ + Malonyl-[acyl-carrier protein] + Palmitoyl-ACP (n-C16:0ACP) => 3-Oxooctadecanoyl-[acyl-carrier protein] + acyl carrier protein + CO2  (cytosol)
   Genes: g.207782.CDS.424 and g.207782.CDS.462

17. 3-oxoacyl-[acyl-carrier-protein] reductase (n-C18:0) (3OAR180), EC 1.1.1.100
   3-Oxooctadecanoyl-[acyl-carrier protein] + H+ + NADPH <=> (R)-3-Hydroxyoctadecanoyl-[acyl-carrier protein] + NADP+  (cytosol)
   Genes: g.207782.CDS.978

18. 3-hydroxyacyl-[acyl-carrier-protein] dehydratase (n-C18:0) (3HAD180), EC 2.3.1.-, 4.2.1.-, 4.2.1.61
   (R)-3-Hydroxyoctadecanoyl-[acyl-carrier protein] => H2O + trans-octadec-2-enoyl-[acyl-carrier protein]  (cytosol)

19. enoyl-[acyl-carrier-protein] reductase (NADH) (n-C18:0) (EAR180x), EC 1.3.1.9
   H+ + NADH + trans-octadec-2-enoyl-[acyl-carrier protein] => NAD+ + Octadecanoyl-ACP (n-C18:0ACP)  (cytosol)
   Genes: g.207782.CDS.354

20. 3-hydroxy-palmetoyl-ACP synthesis (KAS_HP)
   2 H+ + Malonyl-[acyl-carrier protein] + Myristoyl-ACP (n-C14:0ACP) + NADPH => R-3-hydroxypalmitoyl-[acyl-carrier protein] + acyl carrier protein + CO2 + NADP+  (cytosol)

21. 3-oxoacyl-[acyl-carrier-protein] synthase (n-C14:1) (3OAS141), EC 2.3.1.41
   cis-dodec-5-enoyl-[acyl-carrier protein] (n-C12:1) + H+ + Malonyl-[acyl-carrier protein] => 3-oxo-cis-myristol-7-eoyl-[acyl-carrier protein] + acyl carrier protein + CO2  (cytosol)

22. 3-oxoacyl-[acyl-carrier-protein] synthase (n-C16:1) (3OAS161), EC 2.3.1.41
   H+ + Malonyl-[acyl-carrier protein] + cis-tetradec-7-enoyl-[acyl-carrier protein] (n-C14:1) => 3-oxo-cis-palm-9-eoyl-[acyl-carrier protein] + acyl carrier protein + CO2  (cytosol)

23. 3-oxoacyl-[acyl-carrier-protein] synthase (n-C18:1) (3OAS181), EC 2.3.1.179
   H+ + cis-hexadec-9-enoyl-[acyl-carrier protein] (n-C16:1) + Malonyl-[acyl-carrier protein] => 3-oxo-cis-vacc-11-enoyl-[acyl-carrier protein] + acyl carrier protein + CO2  (cytosol)

24. 2-methylpropionyl-ACPmalonyl-[acyl-carrier-protein] C-acyltransferase (decarboxylating) (3OAS2M3)
   2-methylpropionyl-ACP,isobutyryl-ACP + H+ + Malonyl-[acyl-carrier protein] => 4-methyl-3-oxo-pentanoyl-ACP + acyl carrier protein + CO2  (cytosol)
   Genes: g.207782.CDS.424 and g.207782.CDS.462

25. 4-methyl-3-oxo-pentanoyl-ACPNADP+ oxidoreductase (3OAR4M5)
   4-methyl-3-oxo-pentanoyl-ACP + H+ + NADPH <=> 4-methyl-3-hydroxy-pentanoyl-ACP + NADP+  (cytosol)
   Genes: g.207782.CDS.978

26. 3-methylbutanoyl-ACPmalonyl-[acyl-carrier-protein] C-acyltransferase (decarboxylating) (3OAS3M4)
   3-methylbutanoyl-ACP,isovaleryl-ACP + H+ + Malonyl-[acyl-carrier protein] => 5-methyl-3-oxo-hexanoyl-ACP + acyl carrier protein + CO2  (cytosol)
   Genes: g.207782.CDS.462 and g.207782.CDS.424

27. 5-methyl-3-oxo-hexanoyl-ACPNADP+ oxidoreductase (3OAR5M6)
   5-methyl-3-oxo-hexanoyl-ACP + H+ + NADPH <=> 5-methyl-3-hydroxy-hexanoyl-ACP + NADP+  (cytosol)
   Genes: g.207782.CDS.978

28. 5-methyl-3-hydroxy-hexanoyl-ACP hydro-lyase (3HAD5M6)
   5-methyl-3-hydroxy-hexanoyl-ACP => 5-methyl-trans-hex-2-enoyl-ACP + H2O  (cytosol)
   Genes: unknown gene

29. 5-methyl-trans-hex-2-enoyl-ACPNAD+ oxidoreductase (A-specific) (EAR5M6x)
   5-methyl-trans-hex-2-enoyl-ACP + H+ + NADH => 5-methyl-hexanoyl-ACP + NAD+  (cytosol)
   Genes: g.207782.CDS.354

30. 5-methyl-hexanoyl-ACPmalonyl-[acyl-carrier-protein] C-acyltransferase (decarboxylating) (3OAS5M6)
   5-methyl-hexanoyl-ACP + H+ + Malonyl-[acyl-carrier protein] => 7-methyl-3-oxo-octanoyl-ACP + acyl carrier protein + CO2  (cytosol)
   Genes: g.207782.CDS.424 and g.207782.CDS.462

31. 7-methyl-3-oxo-octanoyl-ACPNADP+ oxidoreductase (3OAR7M8)
   7-methyl-3-oxo-octanoyl-ACP + H+ + NADPH <=> 7-methyl-3-hydroxy-octanoyl-ACP + NADP+  (cytosol)
   Genes: g.207782.CDS.978

32. 7-methyl-3-hydroxy-octanoyl-ACP hydro-lyase (3HAD7M8)
   7-methyl-3-hydroxy-octanoyl-ACP => 7-methyl-trans-oct-2-enoyl-ACP + H2O  (cytosol)
   Genes: unknown gene

33. 7-methyl-trans-oct-2-enoyl-ACPNAD+ oxidoreductase (A-specific) (EAR7M8x)
   7-methyl-trans-oct-2-enoyl-ACP + H+ + NADH => 7-methyl-octanoyl-ACP + NAD+  (cytosol)
   Genes: g.207782.CDS.354

34. 7-methyl-octanoyl-ACPmalonyl-[acyl-carrier-protein] C-acyltransferase (decarboxylating) (3OAS7M8)
   7-methyl-octanoyl-ACP + H+ + Malonyl-[acyl-carrier protein] => 9-methyl-3-oxo-decanoyl-ACP + acyl carrier protein + CO2  (cytosol)
   Genes: g.207782.CDS.462 and g.207782.CDS.424

35. 9-methyl-3-oxo-decanoyl-ACPNADP+ oxidoreductase (3OAR9M10)
   9-methyl-3-oxo-decanoyl-ACP + H+ + NADPH <=> 9-methyl-3-hydroxy-decanoyl-ACP + NADP+  (cytosol)
   Genes: g.207782.CDS.978

36. 9-methyl-3-hydroxy-decanoyl-ACP hydro-lyase (3HAD9M10)
   9-methyl-3-hydroxy-decanoyl-ACP => 9-methyl-trans-dec-2-enoyl-ACP + H2O  (cytosol)
   Genes: unknown gene

37. 9-methyl-trans-dec-2-enoyl-ACPNAD+ oxidoreductase (A-specific) (EAR9M10x)
   9-methyl-trans-dec-2-enoyl-ACP + H+ + NADH => 9-methyl-decanoyl-ACP + NAD+  (cytosol)
   Genes: g.207782.CDS.354

38. 9-methyl-decanoyl-ACPmalonyl-[acyl-carrier-protein] C-acyltransferase (decarboxylating) (3OAS9M10)
   9-methyl-decanoyl-ACP + H+ + Malonyl-[acyl-carrier protein] => 11-methyl-3-oxo-dodecanoyl-ACP + acyl carrier protein + CO2  (cytosol)
   Genes: g.207782.CDS.462 and g.207782.CDS.424

39. 11-methyl-3-oxo-dodecanoyl-ACPNADP+ oxidoreductase (3OAR11M12)
   11-methyl-3-oxo-dodecanoyl-ACP + H+ + NADPH <=> 11-methyl-3-hydroxy-dodecanoyl-ACP + NADP+  (cytosol)
   Genes: g.207782.CDS.978

40. 11-methyl-3-hydroxy-dodecanoyl-ACP hydro-lyase (3HAD11M12)
   11-methyl-3-hydroxy-dodecanoyl-ACP => 11-methyl-trans-dodec-2-enoyl-ACP + H2O  (cytosol)
   Genes: unknown gene

41. 11-methyl-trans-dodec-2-enoyl-ACPNAD+ oxidoreductase (A-specific) (EAR11M12x)
   11-methyl-trans-dodec-2-enoyl-ACP + H+ + NADH => 11-methyl-dodecanoyl-ACP + NAD+  (cytosol)
   Genes: g.207782.CDS.354

42. 11-methyl-dodecanoyl-ACPmalonyl-[acyl-carrier-protein] C-acyltransferase (decarboxylating) (3OAS11M12)
   11-methyl-dodecanoyl-ACP + H+ + Malonyl-[acyl-carrier protein] => 13-methyl-3-oxo-tetra-decanoyl-ACP + acyl carrier protein + CO2  (cytosol)
   Genes: g.207782.CDS.462 and g.207782.CDS.424

43. 13-methyl-3-oxo-tetra-decanoyl-ACPNADP+ oxidoreductase (3OAR13M14)
   13-methyl-3-oxo-tetra-decanoyl-ACP + H+ + NADPH <=> 13-methyl-3-hydroxy-tetra-decanoyl-ACP + NADP+  (cytosol)
   Genes: g.207782.CDS.978

44. 13-methyl-3-hydroxy-tetra-decanoyl-ACP hydro-lyase (3HAD13M14)
   13-methyl-3-hydroxy-tetra-decanoyl-ACP => 13-methyl-trans-tetra-dec-2-enoyl-ACP + H2O  (cytosol)
   Genes: unknown gene

45. 13-methyl-trans-tetra-dec-2-enoyl-ACPNAD+ oxidoreductase (A-specific) (EAR13M14x)
   13-methyl-trans-tetra-dec-2-enoyl-ACP + H+ + NADH => 13-methyl-tetra-decanoyl-ACP + NAD+  (cytosol)
   Genes: g.207782.CDS.354

46. 13-methyl-tetra-decanoyl-ACPmalonyl-[acyl-carrier-protein] C-acyltransferase (decarboxylating) (3OAS13M14)
   13-methyl-tetra-decanoyl-ACP + H+ + Malonyl-[acyl-carrier protein] => 15-methyl-3-oxo-hexa-decanoyl-ACP + acyl carrier protein + CO2  (cytosol)
   Genes: g.207782.CDS.424 and g.207782.CDS.462

47. 15-methyl-3-oxo-hexa-decanoyl-ACPNADP+ oxidoreductase (3OAR15M16)
   15-methyl-3-oxo-hexa-decanoyl-ACP + H+ + NADPH <=> 15-methyl-3-hydroxy-hexa-decanoyl-ACP + NADP+  (cytosol)
   Genes: g.207782.CDS.978

48. 15-methyl-3-hydroxy-hexa-decanoyl-ACP hydro-lyase (3HAD15M16)
   15-methyl-3-hydroxy-hexa-decanoyl-ACP => 15-methyl-trans-hexa-dec-2-enoyl-ACP + H2O  (cytosol)
   Genes: unknown gene

49. 15-methyl-trans-hexa-dec-2-enoyl-ACPNAD+ oxidoreductase (A-specific) (EAR15M16x)
   15-methyl-trans-hexa-dec-2-enoyl-ACP + H+ + NADH => 15-methyl-hexa-decanoyl-ACP + NAD+  (cytosol)
   Genes: g.207782.CDS.354

50. 4-methyl-3-oxo-hexanoyl-ACPmalonyl-[acyl-carrier-protein] C-acyltransferase (decarboxylating) (3OAS4M3O6)
   2-methylbutanoyl-ACP,2-methylbutyryl-ACP + H+ + Malonyl-[acyl-carrier protein] => 4-methyl-3-oxo-hexanoyl-ACP + acyl carrier protein + CO2  (cytosol)
   Genes: g.207782.CDS.424 and g.207782.CDS.462

51. 4-methyl-3-oxo-hexanoyl-ACPNADP+ oxidoreductase (3OAR4M6)
   4-methyl-3-oxo-hexanoyl-ACP + H+ + NADPH <=> 4-methyl-3-hydroxy-hexanoyl-ACP + NADP+  (cytosol)
   Genes: g.207782.CDS.978

52. 4-methyl-3-hydroxy-hexanoyl-ACP hydro-lyase (3HAD4M6)
   4-methyl-3-hydroxy-hexanoyl-ACP => 4-methyl-trans-hex-2-enoyl-ACP + H2O  (cytosol)
   Genes: unknown gene

53. 4-methyl-trans-hex-2-enoyl-ACPNAD+ oxidoreductase (A-specific) (EAR4M6x)
   4-methyl-trans-hex-2-enoyl-ACP + H+ + NADH => 4-methyl-hexanoyl-ACP + NAD+  (cytosol)
   Genes: g.207782.CDS.354

54. 4-methyl-hexanoyl-ACPmalonyl-[acyl-carrier-protein] C-acyltransferase (decarboxylating) (3OAS4M6)
   4-methyl-hexanoyl-ACP + H+ + Malonyl-[acyl-carrier protein] => 6-methyl-3-oxo-octanoyl-ACP + acyl carrier protein + CO2  (cytosol)
   Genes: g.207782.CDS.424 and g.207782.CDS.462

55. 6-methyl-3-oxo-octanoyl-ACPNADP+ oxidoreductase (3OAR6M8)
   6-methyl-3-oxo-octanoyl-ACP + H+ + NADPH <=> 6-methyl-3-hydroxy-octanoyl-ACP + NADP+  (cytosol)
   Genes: g.207782.CDS.978

56. 6-methyl-3-hydroxy-octanoyl-ACP hydro-lyase (3HAD6M8)
   6-methyl-3-hydroxy-octanoyl-ACP => 6-methyl-trans-oct-2-enoyl-ACP + H2O  (cytosol)
   Genes: unknown gene

57. 6-methyl-trans-oct-2-enoyl-ACPNAD+ oxidoreductase (A-specific) (EAR6M8x)
   6-methyl-trans-oct-2-enoyl-ACP + H+ + NADH => 6-methyl-octanoyl-ACP + NAD+  (cytosol)
   Genes: g.207782.CDS.354

58. 6-methyl-octanoyl-ACPmalonyl-[acyl-carrier-protein] C-acyltransferase (decarboxylating) (3OAS6M8)
   6-methyl-octanoyl-ACP + H+ + Malonyl-[acyl-carrier protein] => 8-methyl-3-oxo-decanoyl-ACP + acyl carrier protein + CO2  (cytosol)
   Genes: g.207782.CDS.462 and g.207782.CDS.424

59. 8-methyl-3-oxo-decanoyl-ACPNADP+ oxidoreductase (3OAR8M10)
   8-methyl-3-oxo-decanoyl-ACP + H+ + NADPH <=> 8-methyl-3-hydroxy-decanoyl-ACP + NADP+  (cytosol)
   Genes: g.207782.CDS.978

60. 8-methyl-3-hydroxy-decanoyl-ACP hydro-lyase (3HAD8M10)
   8-methyl-3-hydroxy-decanoyl-ACP => 8-methyl-trans-dec-2-enoyl-ACP + H2O  (cytosol)
   Genes: unknown gene

61. 8-methyl-trans-dec-2-enoyl-ACPNAD+ oxidoreductase (A-specific) (EAR8M10x)
   8-methyl-trans-dec-2-enoyl-ACP + H+ + NADH => 8-methyl-decanoyl-ACP + NAD+  (cytosol)
   Genes: g.207782.CDS.354

62. 8-methyl-decanoyl-ACPmalonyl-[acyl-carrier-protein] C-acyltransferase (decarboxylating) (3OAS8M10)
   8-methyl-decanoyl-ACP + H+ + Malonyl-[acyl-carrier protein] => 10-methyl-3-oxo-dodecanoyl-ACP + acyl carrier protein + CO2  (cytosol)
   Genes: g.207782.CDS.462 and g.207782.CDS.424

63. 10-methyl-3-oxo-dodecanoyl-ACPNADP+ oxidoreductase (3OAR10M12)
   10-methyl-3-oxo-dodecanoyl-ACP + H+ + NADPH <=> 10-methyl-3-hydroxy-dodecanoyl-ACP + NADP+  (cytosol)
   Genes: g.207782.CDS.978

64. 10-methyl-3-hydroxy-dodecanoyl-ACP hydro-lyase (3HAD10M12)
   10-methyl-3-hydroxy-dodecanoyl-ACP => 10-methyl-trans-dodec-2-enoyl-ACP + H2O  (cytosol)
   Genes: unknown gene

65. 10-methyl-trans-dodec-2-enoyl-ACPNAD+ oxidoreductase (A-specific) (EAR10M12x)
   10-methyl-trans-dodec-2-enoyl-ACP + H+ + NADH => 10-methyl-dodecanoyl-ACP + NAD+  (cytosol)
   Genes: g.207782.CDS.354

66. 10-methyl-dodecanoyl-ACPmalonyl-[acyl-carrier-protein] C-acyltransferase (decarboxylating) (3OAS10M12)
   10-methyl-dodecanoyl-ACP + H+ + Malonyl-[acyl-carrier protein] => 12-methyl-3-oxo-tetra-decanoyl-ACP + acyl carrier protein + CO2  (cytosol)
   Genes: g.207782.CDS.424 and g.207782.CDS.462

67. 12-methyl-3-oxo-tetra-decanoyl-ACPNADP+ oxidoreductase (3OAR12M14)
   12-methyl-3-oxo-tetra-decanoyl-ACP + H+ + NADPH <=> 12-methyl-3-hydroxy-tetra-decanoyl-ACP + NADP+  (cytosol)
   Genes: g.207782.CDS.978

68. 12-methyl-3-hydroxy-tetra-decanoyl-ACP hydro-lyase (3HAD12M14)
   12-methyl-3-hydroxy-tetra-decanoyl-ACP => 12-methyl-trans-tetra-dec-2-enoyl-ACP + H2O  (cytosol)
   Genes: unknown gene

69. 12-methyl-trans-tetra-dec-2-enoyl-ACPNAD+ oxidoreductase (A-specific) (EAR12M14x)
   12-methyl-trans-tetra-dec-2-enoyl-ACP + H+ + NADH => 12-methyl-tetra-decanoyl-ACP + NAD+  (cytosol)
   Genes: g.207782.CDS.354

70. 12-methyl-tetra-decanoyl-ACPmalonyl-[acyl-carrier-protein] C-acyltransferase (decarboxylating) (3OAS12M14)
   12-methyl-tetra-decanoyl-ACP + H+ + Malonyl-[acyl-carrier protein] => 14-methyl-3-oxo-hexa-decanoyl-ACP + acyl carrier protein + CO2  (cytosol)
   Genes: g.207782.CDS.462 and g.207782.CDS.424

71. 14-methyl-3-oxo-hexa-decanoyl-ACPNADP+ oxidoreductase (3OAR14M16)
   14-methyl-3-oxo-hexa-decanoyl-ACP + H+ + NADPH <=> 14-methyl-3-hydroxy-hexa-decanoyl-ACP + NADP+  (cytosol)
   Genes: g.207782.CDS.978

72. 14-methyl-3-hydroxy-hexa-decanoyl-ACP hydro-lyase (3HAD14M16)
   14-methyl-3-hydroxy-hexa-decanoyl-ACP => 14-methyl-trans-hexa-dec-2-enoyl-ACP + H2O  (cytosol)
   Genes: unknown gene

73. 14-methyl-trans-hexa-dec-2-enoyl-ACPNAD+ oxidoreductase (A-specific) (EAR14M16x)
   14-methyl-trans-hexa-dec-2-enoyl-ACP + H+ + NADH => 14-methyl-hexa-decanoyl-ACP + NAD+  (cytosol)
   Genes: g.207782.CDS.354

74. 10-methyl-trans-undec-2-enoyl-ACPNAD+ oxidoreductase (A-specific) (EAR10M11x)
   10-methyl-trans-undec-2-enoyl-ACP + H+ + NADH => 10-methyl-undecanoyl-ACP + NAD+  (cytosol)
   Genes: g.207782.CDS.354

75. 10-methyl-undecanoyl-ACPmalonyl-[acyl-carrier-protein] C-acyltransferase (decarboxylating) (3OAS10M11)
   10-methyl-undecanoyl-ACP + H+ + Malonyl-[acyl-carrier protein] => 12-methyl-3-oxo-tridecanoyl-ACP + acyl carrier protein + CO2  (cytosol)
   Genes: g.207782.CDS.462 and g.207782.CDS.424

76. 12-methyl-3-oxo-tridecanoyl-ACPNADP+ oxidoreductase (3OAR12M13)
   12-methyl-3-oxo-tridecanoyl-ACP + H+ + NADPH <=> 12-methyl-3-hydroxy-tridecanoyl-ACP + NADP+  (cytosol)
   Genes: g.207782.CDS.978

77. 12-methyl-trans-tridec-2-enoyl-ACPNAD+ oxidoreductase (A-specific) (EAR12M13x)
   12-methyl-trans-tridec-2-enoyl-ACP + H+ + NADH => 12-methyl-tridecanoyl-ACP + NAD+  (cytosol)
   Genes: g.207782.CDS.354

78. 12-methyl-tridecanoyl-ACPmalonyl-[acyl-carrier-protein] C-acyltransferase (decarboxylating) (3OAS12M13)
   12-methyl-tridecanoyl-ACP + H+ + Malonyl-[acyl-carrier protein] => 14-methyl-3-oxo-pentadecanoyl-ACP + acyl carrier protein + CO2  (cytosol)
   Genes: g.207782.CDS.424 and g.207782.CDS.462

79. 14-methyl-3-oxo-pentadecanoyl-ACPNADP+ oxidoreductase (3OAR14M15)
   14-methyl-3-oxo-pentadecanoyl-ACP + H+ + NADPH <=> 14-methyl-3-hydroxy-pentadecanoyl-ACP + NADP+  (cytosol)
   Genes: g.207782.CDS.978

80. 14-methyl-trans-pentadec-2-enoyl-ACPNAD+ oxidoreductase (A-specific) (EAR14M15x)
   14-methyl-trans-pentadec-2-enoyl-ACP + H+ + NADH => 14-methyl-pentadecanoyl-ACP + NAD+  (cytosol)
   Genes: g.207782.CDS.354

81. 4-methyl-trans-pent-2-enoyl-ACPNAD+ oxidoreductase (A-specific) (EAR4M5x)
   4-methyl-trans-pent-2-enoyl-ACP + H+ + NADH => 4-methyl-pentanoyl-ACP + NAD+  (cytosol)
   Genes: g.207782.CDS.354

82. 4-methyl-pentanoyl-ACPmalonyl-[acyl-carrier-protein] C-acyltransferase (decarboxylating) (3OAS4M5)
   4-methyl-pentanoyl-ACP + H+ + Malonyl-[acyl-carrier protein] => 6-methyl-3-oxo-heptanoyl-ACP + acyl carrier protein + CO2  (cytosol)
   Genes: g.207782.CDS.424 and g.207782.CDS.462

83. 6-methyl-3-oxo-heptanoyl-ACPNADP+ oxidoreductase (3OAR6M7)
   6-methyl-3-oxo-heptanoyl-ACP + H+ + NADPH <=> 6-methyl-3-hydroxy-heptanoyl-ACP + NADP+  (cytosol)
   Genes: g.207782.CDS.978

84. 6-methyl-trans-hept-2-enoyl-ACPNAD+ oxidoreductase (A-specific) (EAR6M7x)
   6-methyl-trans-hept-2-enoyl-ACP + H+ + NADH => 6-methyl-heptanoyl-ACP + NAD+  (cytosol)
   Genes: g.207782.CDS.354

85. 6-methyl-heptanoyl-ACPmalonyl-[acyl-carrier-protein] C-acyltransferase (decarboxylating) (3OAS6M7)
   6-methyl-heptanoyl-ACP + H+ + Malonyl-[acyl-carrier protein] => 8-methyl-3-oxo-nonanoyl-ACP + acyl carrier protein + CO2  (cytosol)
   Genes: g.207782.CDS.424 and g.207782.CDS.462

86. 8-methyl-3-oxo-nonanoyl-ACPNADP+ oxidoreductase (3OAR8M9)
   8-methyl-3-oxo-nonanoyl-ACP + H+ + NADPH <=> 8-methyl-3-hydroxy-nonanoyl-ACP + NADP+  (cytosol)
   Genes: g.207782.CDS.978

87. 8-methyl-trans-non-2-enoyl-ACPNAD+ oxidoreductase (A-specific) (EAR8M9x)
   8-methyl-trans-non-2-enoyl-ACP + H+ + NADH => 8-methyl-nonanoyl-ACP + NAD+  (cytosol)
   Genes: g.207782.CDS.354

88. 8-methyl-nonanoyl-ACPmalonyl-[acyl-carrier-protein] C-acyltransferase (decarboxylating) (3OAS8M9)
   8-methyl-nonanoyl-ACP + H+ + Malonyl-[acyl-carrier protein] => 10-methyl-3-oxo-undecanoyl-ACP + acyl carrier protein + CO2  (cytosol)
   Genes: g.207782.CDS.424 and g.207782.CDS.462

89. 10-methyl-3-oxo-undecanoyl-ACPNADP+ oxidoreductase (3OAR10M11)
   10-methyl-3-oxo-undecanoyl-ACP + H+ + NADPH <=> 10-methyl-3-hydroxy-undecanoyl-ACP + NADP+  (cytosol)
   Genes: g.207782.CDS.978

90. fatty-acid--CoA ligase (tetradecanoate) (FACOAL140)
   ATP + CoA + tetradecanoate (n-C14:0) <=> AMP + Diphosphate + Tetradecanoyl-CoA (n-C14:0CoA)  (cytosol)
   Genes: g.207782.CDS.586 or g.207782.CDS.1121

91. fatty-acid--CoA ligase (hexadecanoate) (FACOAL160), EC 6.2.1.3
   ATP + CoA + Hexadecanoate (n-C16:0) <=> AMP + Palmitoyl-CoA (n-C16:0CoA) + Diphosphate  (cytosol)
   Genes: g.207782.CDS.1121 or g.207782.CDS.586

92. Fatty-Acid- Coenzyme A Ligase (Hexadecenoate) (FACOAL161)
   ATP + CoA + Hexadecenoate (n-C16:1) <=> AMP + Hexadecenoyl-CoA (n-C16:1CoA) + Diphosphate  (cytosol)
   Genes: g.207782.CDS.1121 or g.207782.CDS.586

93. fatty-acid--CoA ligase (octadecanoate) (FACOAL180), EC 6.2.1.3
   ATP + CoA + octadecanoate (n-C18:0) <=> AMP + Diphosphate + Stearoyl-CoA (n-C18:0CoA)  (cytosol)
   Genes: g.207782.CDS.1121 or g.207782.CDS.586

94. fatty-acid--CoA ligase (octadecenoate) (FACOAL181)
   ATP + CoA + octadecenoate (n-C18:1) <=> AMP + Octadecenoyl-CoA (n-C18:1CoA) + Diphosphate  (cytosol)
   Genes: g.207782.CDS.586 or g.207782.CDS.1121

95. fatty-acid--CoA ligase (ANTEISO15) (FACOALAI15)
   ATP + CoA + Fatty acid (Anteiso-C15:0) <=> fa4coa,Anteiso-C15:0 CoA Anteisopentadecanoyl-CoA + AMP + Diphosphate  (cytosol)
   Genes: g.207782.CDS.586 or g.207782.CDS.1121

96. fatty-acid--CoA ligase (ANTEISO17) (FACOALAI17)
   ATP + CoA + Fatty acid (Anteiso-C17:0) <=> fa12coa,Anteiso-C17:0 CoA Anteisoheptadecanoyl-CoA + AMP + Diphosphate  (cytosol)
   Genes: g.207782.CDS.1121 or g.207782.CDS.586

97. fatty-acid--CoA ligase (ISO14) (FACOALI14)
   ATP + CoA + Fatty acid (Iso-C14:0) <=> AMP + fa1coa,Iso-C14:0 CoA Isotetradecanoyl-CoA + Diphosphate  (cytosol)
   Genes: g.207782.CDS.1121 or g.207782.CDS.586

98. fatty-acid--CoA ligase (ISO15) (FACOALI15)
   ATP + CoA + Fatty acid (Iso-C15:0) <=> AMP + fa3coa,Iso-C15:0 CoA Isopentadecanoyl-CoA + Diphosphate  (cytosol)
   Genes: g.207782.CDS.586 or g.207782.CDS.1121

99. fatty-acid--CoA ligase (ISO16) (FACOALI16)
   ATP + CoA + Fatty acid (iso-C16:0) <=> AMP + fa6coa,Iso-C16:0 CoA Isohexadecanoyl-CoA + Diphosphate  (cytosol)
   Genes: g.207782.CDS.586 or g.207782.CDS.1121

100. fatty-acid--CoA ligase (ISO17) (FACOALI17)
   ATP + CoA + Fatty acid (Iso-C17:0) <=> AMP + fa11coa, Iso-C17:0 CoA Isoheptadecanoyl-CoA + Diphosphate  (cytosol)
   Genes: g.207782.CDS.586 or g.207782.CDS.1121

101. beta-ketoacyl-ACP synthase (KAS14), EC 2.3.1.-, 2.3.1.179, 2.3.1.180
   Acetyl-ACP + H+ + Malonyl-[acyl-carrier protein] => acyl carrier protein + Acetoacetyl-ACP + CO2  (cytosol)
   Genes: g.207782.CDS.462 and g.207782.CDS.424

102. 3-oxoacyl-[acyl-carrier-protein] reductase (n-C4:0) (3OAR40), EC 1.1.1.100
   Acetoacetyl-ACP + H+ + NADPH <=> (3R)-3-Hydroxyacyl-[acyl-carrier protein] + NADP+  (cytosol)
   Genes: g.207782.CDS.978

103. 3-hydroxyacyl-[acyl-carrier-protein] dehydratase (n-C4:0) (3HAD40), EC 4.2.1.58
   (3R)-3-Hydroxyacyl-[acyl-carrier protein] => But-2-enoyl-[acyl-carrier protein] + H2O  (cytosol)

104. enoyl-[acyl-carrier-protein] reductase (NADH) (n-C4:0) (EAR40x), EC 2.3.1.-
   But-2-enoyl-[acyl-carrier protein] + H+ + NADH => Butyryl-ACP (n-C4:0ACP) + NAD+  (cytosol)
   Genes: g.207782.CDS.354

105. 3-oxoacyl-[acyl-carrier-protein] synthase (n-C6:0) (3OAS60), EC 2.3.1.86
   Butyryl-ACP (n-C4:0ACP) + H+ + Malonyl-[acyl-carrier protein] => 3-Oxohexanoyl-[acyl-carrier protein] + acyl carrier protein + CO2  (cytosol)
   Genes: g.207782.CDS.424 and g.207782.CDS.462

106. 3-oxoacyl-[acyl-carrier-protein] reductase (n-C6:0) (3OAR60), EC 1.1.1.100, 2.3.1.-, 2.3.1.85
   3-Oxohexanoyl-[acyl-carrier protein] + H+ + NADPH <=> (R)-3-Hydroxyhexanoyl-[acyl-carrier protein] + NADP+  (cytosol)
   Genes: g.207782.CDS.978

107. 3-hydroxyacyl-[acyl-carrier-protein] dehydratase (n-C6:0) (3HAD60), EC 2.3.1.-, 2.3.1.85, 2.3.1.86
   (R)-3-Hydroxyhexanoyl-[acyl-carrier protein] => H2O + trans-Hex-2-enoyl-[acyl-carrier protein]  (cytosol)

108. enoyl-[acyl-carrier-protein] reductase (NADH) (n-C6:0) (EAR60x), EC 2.3.1.-
   H+ + NADH + trans-Hex-2-enoyl-[acyl-carrier protein] => Hexanoyl-ACP (n-C6:0ACP) + NAD+  (cytosol)
   Genes: g.207782.CDS.354

109. 3-oxoacyl-[acyl-carrier-protein] synthase (n-C8:0) (3OAS80), EC 2.3.1.86
   H+ + Hexanoyl-ACP (n-C6:0ACP) + Malonyl-[acyl-carrier protein] => 3-Oxooctanoyl-[acyl-carrier protein] + acyl carrier protein + CO2  (cytosol)
   Genes: g.207782.CDS.462 and g.207782.CDS.424

110. 3-oxoacyl-[acyl-carrier-protein] reductase (n-C8:0) (3OAR80), EC 1.1.1.100, 2.3.1.-, 2.3.1.85
   3-Oxooctanoyl-[acyl-carrier protein] + H+ + NADPH <=> (R)-3-Hydroxyoctanoyl-[acyl-carrier protein] + NADP+  (cytosol)
   Genes: g.207782.CDS.978

111. 3-hydroxyacyl-[acyl-carrier-protein] dehydratase (n-C8:0) (3HAD80), EC 2.3.1.-, 2.3.1.85, 2.3.1.86
   (R)-3-Hydroxyoctanoyl-[acyl-carrier protein] => H2O + trans-Oct-2-enoyl-[acyl-carrier protein]  (cytosol)

112. enoyl-[acyl-carrier-protein] reductase (NADH) (n-C8:0) (EAR80x), EC 2.3.1.-
   H+ + NADH + trans-Oct-2-enoyl-[acyl-carrier protein] => NAD+ + Octanoyl-ACP (n-C8:0ACP)  (cytosol)
   Genes: g.207782.CDS.354

113. 3-oxoacyl-[acyl-carrier-protein] synthase (n-C10:0) (3OAS100), EC 2.3.1.86
   H+ + Malonyl-[acyl-carrier protein] + Octanoyl-ACP (n-C8:0ACP) => 3-Oxodecanoyl-[acyl-carrier protein] + acyl carrier protein + CO2  (cytosol)
   Genes: g.207782.CDS.424 and g.207782.CDS.462

114. 3-oxoacyl-[acyl-carrier-protein] reductase (n-C10:0) (3OAR100), EC 1.1.1.100, 2.3.1.-, 2.3.1.85
   3-Oxodecanoyl-[acyl-carrier protein] + H+ + NADPH <=> (R)-3-Hydroxydecanoyl-[acyl-carrier protein] + NADP+  (cytosol)
   Genes: g.207782.CDS.978

115. 3-hydroxyacyl-[acyl-carrier-protein] dehydratase (n-C10:0) (3HAD100), EC 2.3.1.-, 2.3.1.85, 2.3.1.86
   (R)-3-Hydroxydecanoyl-[acyl-carrier protein] => H2O + trans-Dec-2-enoyl-[acyl-carrier protein]  (cytosol)

116. enoyl-[acyl-carrier-protein] reductase (NADH) (n-C10:0) (EAR100x), EC 2.3.1.-
   H+ + NADH + trans-Dec-2-enoyl-[acyl-carrier protein] => Decanoyl-ACP (n-C10:0ACP) + NAD+  (cytosol)
   Genes: g.207782.CDS.354

117. 3-oxoacyl-[acyl-carrier-protein] synthase (n-C12:0) (3OAS120), EC 2.3.1.86
   Decanoyl-ACP (n-C10:0ACP) + H+ + Malonyl-[acyl-carrier protein] => 3-Oxododecanoyl-[acyl-carrier protein] + acyl carrier protein + CO2  (cytosol)
   Genes: g.207782.CDS.462 and g.207782.CDS.424

118. 3-oxoacyl-[acyl-carrier-protein] reductase (n-C12:0) (3OAR120), EC 1.1.1.100, 2.3.1.-, 2.3.1.85
   3-Oxododecanoyl-[acyl-carrier protein] + H+ + NADPH <=> (R)-3-Hydroxydodecanoyl-[acyl-carrier protein] + NADP+  (cytosol)
   Genes: g.207782.CDS.978

119. 3-hydroxyacyl-[acyl-carrier-protein] dehydratase (n-C12:0) (3HAD120), EC 2.3.1.-, 2.3.1.85, 2.3.1.86
   (R)-3-Hydroxydodecanoyl-[acyl-carrier protein] => H2O + trans-Dodec-2-enoyl-[acyl-carrier protein]  (cytosol)

120. enoyl-[acyl-carrier-protein] reductase (NADH) (n-C12:0) (EAR120x), EC 2.3.1.-
   H+ + NADH + trans-Dodec-2-enoyl-[acyl-carrier protein] => Dodecanoyl-ACP (n-C12:0ACP) + NAD+  (cytosol)
   Genes: g.207782.CDS.354